Chloroalkane and chloroalkene degradation in an organism or community that the file does not name
Subsystem of 645463.109.PATRIC.KEGGprot.bhi (csbl/cdifficile_diet_interactions), a genome-scale metabolic model of an organism or community that the file does not name. It holds 8 reactions and 10 genes.
The model file names no subsystems; reactions are grouped by the subsystem or pathway that their identifiers have in BiGG, VMH, KEGG or MetaCyc, so a group may be only a fragment of its pathway.
Identifiers like mzi:HWN40_01995 are KEGG genes, often of other species, which seem to stand in for this genome's matching genes.

reaction | equation | compartment | EC | gene rule | PMID
rxn06926_c: Reduced Ferredoxin:Acetylene Oxidoreductase (Atp-Hydrolysing) | Ethyne + H2O + ATP + H+ + Reducedferredoxin <-> Ethylene + ADP + Phosphate + Oxidizedferredoxin | cytosol | 1.18.6.1 | mzi:HWN40_01995 or metf:CFE53_03355 | -
rxn14089_c: cis-3-Chloro-2-propene-1-ol:NAD+ oxidoreductase | cis-3-Chloro-2-propene-1-ol + NAD <-> cis-3-Chloroallyl aldehyde + NADH + H+ | cytosol | 1.1.1.1 | toc:Toce_0214 or cdc:CD196_0353 or cdc:CD196_2753 or pdc:CDIF630_03291 or pfu:PF0075 | -
rxn06890_c: rxn06890 | H2O + cis-3-Chloroallyl aldehyde -> cis-3-Chloroacrylic acid + 3 H+ | cytosol | 1.2.1.3 | cdc:CD196_2070 | -
rxn33272_c: Formaldehyde dehydrogenase | H2O + NAD + Formaldehyde <-> NADH + Formate + 2 H+ | cytosol | 1.2.1.46 | malk:MalAC0309_0109 | -
rxn03598_c: Chloroacetaldehyde:NAD+ oxidoreductase | 2-Chloroethanal + H2O + NAD <-> Chloroacetic acid + NADH + 2 H+ | cytosol | 1.2.1.-, 1.2.1.3 | cdc:CD196_2070 | -
rxn03790_c: rxn03790 | PCE + H+ <-> TCE + Cl- | cytosol | 1.97.1.8 | shal:SHALO_1495 | -
rxn03792_c: rxn03792 | TCE + H+ <-> cis-1,2-Dichloroethene + Cl- | cytosol | 1.97.1.8 | shal:SHALO_1495 | -
rxn03791_c: rxn03791 | H+ + TCE <-> trans-1,2-Dichloroethene + Cl- | cytosol | 1.97.1.8 | shal:SHALO_1495 | -